Others in Bacillus cereus VDM006
Subsystem of AGORA2 Bacillus cereus VDM006, a genome-scale metabolic model of Bacillus cereus VDM006, version 2.01. It holds 3 reactions and 5 genes.

reaction | equation | compartment | EC | gene rule | PMID
Trimetaphosphate hydrolase | Water + Trimetaphosphate <-> proton + triphosphate(5-) | cytosol | - | WP_016114775.1 | -
triphosphoribosyl-dephospho-CoA synthase | ATP + Dephospho-CoA + proton <-> Adenine + 2-(5-triphosphoribosyl)-3-dephospho-CoA | cytosol | - | KOW_RS01610 or WP_003202275.1 or KOW_RS19650 | -
Peptide-methionine thioredoxin-disulfide S-oxidoreductase | Water + Peptide-L-methionine + Oxidized thioredoxin <-> Peptide-L-methionine (R)-S-oxide + Reduced thioredoxin | cytosol | - | KOW_RS02180 | -

Genes: WP_016114775.1, KOW_RS01610, WP_003202275.1, KOW_RS19650, KOW_RS02180